One subsystem of Path2Models BMID000000142052, a genome-scale metabolic model of Oscillatoria acuminata PCC 6304: 6 reactions and 9 genes.
The model assigns no subsystems; reactions are grouped by the KEGG pathway of their KEGG reaction, so a group may be only a fragment of its pathway. Arrows are two-way because the pipeline did not curate directions.

1. L-Alanine:NAD+ oxidoreductase (deaminating), EC 1.4.1.1
   H2O + L-alanine zwitterion + NAD(+) <=> H(+) + NADH(2-) + NH4(+) + pyruvate  (intracellular)
   Genes: Oscil6304_1621

2. L-glutamate:NAD+ oxidoreductase (deaminating), EC 1.4.1.2, 1.4.1.3, 1.4.1.4
   H2O + NAD(+) + L-glutamate <=> H(+) + NADH(2-) + NH4(+) + 2-oxoglutarate  (intracellular)
   Genes: Oscil6304_5606 or Oscil6304_2450 or Oscil6304_1401 or Oscil6304_3495

3. 3-Sulfo-L-alanine carboxy-lyase (taurine-forming), EC 4.1.1.-, 4.1.1.15, 4.1.1.29
   H(+) + L-cysteate(1-) <=> CO(2) + taurine  (intracellular)
   Genes: Oscil6304_3230

4. 3-Sulfino-L-alanine carboxy-lyase, EC 4.1.1.15, 4.1.1.29
   H(+) + 3-sulfino-L-alanine <=> CO(2) + hypotaurine zwitterion  (intracellular)
   Genes: Oscil6304_3230

5. (5-L-glutamyl)-peptide:taurine 5-glutamyltransferase, EC 2.3.2.2
   taurine + (5-L-Glutamyl)-peptide <=> a peptide + 5-Glutamyl-taurine  (intracellular)
   Genes: Oscil6304_5101 or Oscil6304_5702

6. ATP:acetate phosphotransferase, EC 2.7.2.1, 2.7.2.15
   acetyl phosphate(2-) + ADP <=> acetate + ATP  (intracellular)
   Genes: Oscil6304_5660

Subsystem: Taurine and hypotaurine metabolism